One subsystem of EMBL GEMs Anaerostipes caccae DSM 14662, a genome-scale metabolic model of Anaerostipes caccae DSM 14662: 89 reactions and 58 genes.
The model file names no subsystems; reactions are grouped by the subsystem or pathway that their identifiers have in BiGG, VMH, KEGG or MetaCyc, so a group may be only a fragment of its pathway.

1. Adenylate kinase, EC 2.7.4.3
   AMP + ATP ⇌ 2 ADP  (cytosol)
   Genes: LCQ53_RS05555 [WP_006568506_1]

2. Adentylate kinase (GTP), EC 2.7.4.4
   AMP + GTP ⇌ ADP + GDP  (cytosol)
   Genes: LCQ53_RS05555 [WP_006568506_1]

3. Adenylate cyclase, EC 4.6.1.1
   ATP → CAMP + Diphosphate  (cytosol)
   Genes: WP_006568380.1

4. 3',5'-cyclic-nucleotide phosphodiesterase, EC 3.1.4.53
   CAMP + H2O → AMP + H+  (cytosol)
   Genes: WP_006566612.1 or WP_039946767.1

5. Ap4A synthetase, EC 2.7.7
   2 ATP + H+ → P1,P4-Bis(5'-adenosyl) tetraphosphate + Diphosphate  (cytosol)
   Genes: WP_006565735.1

6. Ap4A hydrolase, EC 3.6.1.41
   P1,P4-Bis(5'-adenosyl) tetraphosphate + H2O → 2 ADP + 2 H+  (cytosol)
   Genes: WP_006565915.1 or WP_039946942.1

7. ATP amine hydrolysis (spontaneous), EC 3.5.4.18
   ATP + H+ + H2O → ITP + Ammonium  (cytosol)
   Genes: none (spontaneous)

8. Adentylate kinase (ITP)
   AMP + ITP ⇌ ADP + IDP  (cytosol)
   Genes: LCQ53_RS05555 [WP_006568506_1]

9. Nucleoside-triphosphatase (ITP), EC 3.6.1.5
   H2O + ITP → H+ + IDP + Phosphate  (cytosol)
   Genes: rsgA [WP_006568034_1]

10. Nucleoside triphosphate pyrophosphorylase (itp), EC 3.6.1.8
   H2O + ITP → H+ + IMP + Diphosphate  (cytosol)
   Genes: LCQ53_RS08935 [WP_006567570_1] or LCQ53_RS10110 [WP_006568651_1]

11. 5'-nucleotidase (IMP), EC 3.1.3.5
   H2O + IMP → Inosine + Phosphate  (cytosol)
   Genes: LCQ53_RS00075 [WP_006566695_1]

12. Inosine hydrolase, EC 3.2.2.8
   H2O + Inosine → Hypoxanthine + D-Ribose  (cytosol)
   Genes: WP_006567108.1

13. Hypoxanthine dehydrogenase, EC 1.17.1.4
   H2O + Hypoxanthine + NAD+ → H+ + NADH + Xanthine  (cytosol)
   Genes: WP_006566029.1 or WP_006569005.1 or (WP_006565609.1 and WP_006565610.1 and WP_006565611.1)

14. Purine-nucleoside phosphorylase (Xanthosine), EC 2.4.2.1
   Phosphate + Xanthosine ⇌ Alpha-D-Ribose 1-phosphate + Xanthine  (cytosol)
   Genes: LCQ53_RS15450 [WP_006566990_1]

15. Purine-nucleoside phosphorylase (Adenosine), EC 2.4.2.1
   Adenosine + Phosphate ⇌ Adenine + Alpha-D-Ribose 1-phosphate  (cytosol)
   Genes: LCQ53_RS15450 [WP_006566990_1]

16. Adenine deaminase, EC 3.5.4.2
   Adenine + H+ + H2O → Hypoxanthine + Ammonium  (cytosol)
   Genes: WP_006568392.1 or WP_006568629.1

17. Hypoxanthine phosphoribosyltransferase (Hypoxanthine), EC 2.4.2.8
   Hypoxanthine + 5-Phospho-alpha-D-ribose 1-diphosphate → IMP + Diphosphate  (cytosol)
   Genes: WP_006567534.1

18. Purine-nucleoside phosphorylase (Inosine), EC 2.4.2.15
   Inosine + Phosphate ⇌ Hypoxanthine + Alpha-D-Ribose 1-phosphate  (cytosol)
   Genes: LCQ53_RS15450 [WP_006566990_1]

19. Purine-nucleoside phosphorylase (Deoxyinosine), EC 2.4.2.4
   Deoxyinosine + Phosphate ⇌ 2-Deoxy-D-ribose 1-phosphate + Hypoxanthine  (cytosol)
   Genes: LCQ53_RS15450 [WP_006566990_1]

20. Deoxyuridine phosphorylase, EC 2.4.2.4
   Deoxyuridine + Phosphate ⇌ 2-Deoxy-D-ribose 1-phosphate + Uracil  (cytosol)
   Genes: LCQ53_RS15450 [WP_006566990_1] or WP_039946972.1

21. Purine-nucleoside phosphorylase (Deoxyadenosine), EC 2.4.2.1
   Deoxyadenosine + Phosphate ⇌ 2-Deoxy-D-ribose 1-phosphate + Adenine  (cytosol)
   Genes: LCQ53_RS15450 [WP_006566990_1]

22. Purine-nucleoside phosphorylase (Deoxyguanosine), EC 2.4.2.4
   Deoxyguanosine + Phosphate ⇌ 2-Deoxy-D-ribose 1-phosphate + Guanine  (cytosol)
   Genes: LCQ53_RS15450 [WP_006566990_1]

23. Thymidine phosphorylase, EC 2.4.2.4
   Phosphate + Thymidine ⇌ 2-Deoxy-D-ribose 1-phosphate + Thymine  (cytosol)
   Genes: WP_039946972.1

24. Guanine deaminase, EC 3.5.4.3
   Guanine + H+ + H2O → Ammonium + Xanthine  (cytosol)
   Genes: WP_006568853.1

25. Xanthine dehydrogenase, EC 1.17.1.4
   H2O + NAD+ + Xanthine → H+ + NADH + Urate  (cytosol)
   Genes: WP_006566029.1 or WP_006569005.1 or (WP_006565609.1 and WP_006565610.1 and WP_006565611.1)

26. Xanthine phosphoribosyltransferase, EC 2.4.2.8
   5-Phospho-alpha-D-ribose 1-diphosphate + Xanthine → Diphosphate + Xanthosine 5'-phosphate  (cytosol)
   Genes: WP_039946803.1

27. 5'-nucleotidase (XMP), EC 3.1.3.5
   H2O + Xanthosine 5'-phosphate → Phosphate + Xanthosine  (cytosol)
   Genes: LCQ53_RS00075 [WP_006566695_1]

28. Xanthosine hydrolase, EC 3.2.2.1
   H2O + Xanthosine → D-Ribose + Xanthine  (cytosol)
   Genes: WP_006567108.1

29. Guanine phosphoribosyltransferase, EC 2.4.2.8
   Guanine + 5-Phospho-alpha-D-ribose 1-diphosphate → GMP + Diphosphate  (cytosol)
   Genes: WP_006567534.1

30. Guanylate kinase (GMP:ATP), EC 2.7.4.8
   ATP + GMP ⇌ ADP + GDP  (cytosol)
   Genes: gmk [WP_006567360_1]

31. 5'-nucleotidase (GMP), EC 3.1.3.5
   GMP + H2O → Guanosine + Phosphate  (cytosol)
   Genes: LCQ53_RS00075 [WP_006566695_1]

32. Purine-nucleoside phosphorylase (Guanosine), EC 2.4.2.15
   Guanosine + Phosphate ⇌ Guanine + Alpha-D-Ribose 1-phosphate  (cytosol)
   Genes: LCQ53_RS15450 [WP_006566990_1]

33. Pyrimidine-nucleoside phosphorylase (uracil), EC 2.4.2.3
   Phosphate + Uridine ⇌ Alpha-D-Ribose 1-phosphate + Uracil  (cytosol)
   Genes: WP_039946972.1

34. Dihydrouracil dehydrogenase (NAD), EC 1.3.1.1
   5,6-dihydrouracil + NAD+ ⇌ H+ + NADH + Uracil  (cytosol)
   Genes: LCQ53_RS06565 [WP_006568265_1] and WP_039946923.1

35. Uracil phosphoribosyltransferase, EC 2.4.2.9
   5-Phospho-alpha-D-ribose 1-diphosphate + Uracil → Diphosphate + UMP  (cytosol)
   Genes: upp [WP_006565577_1]

36. 5'-nucleotidase (UMP), EC 3.1.3.5
   H2O + UMP → Phosphate + Uridine  (cytosol)
   Genes: LCQ53_RS00075 [WP_006566695_1] or WP_006569085.1

37. Uridine kinase  ATPUridine, EC 2.7.1.48
   ATP + Uridine → ADP + H+ + UMP  (cytosol)
   Genes: LCQ53_RS13735 [WP_006567351_1]

38. UMP kinase, EC 2.7.4.4
   ATP + UMP ⇌ ADP + UDP  (cytosol)
   Genes: WP_006568909.1 or pyrH [WP_039930409_1]

39. Uridine kinase (GTP:Uridine), EC 2.7.1.48
   GTP + Uridine → GDP + H+ + UMP  (cytosol)
   Genes: LCQ53_RS13735 [WP_006567351_1]

40. Cytidylate kinase (CMP), EC 2.7.4.25
   ATP + CMP ⇌ ADP + CDP  (cytosol)
   Genes: WP_006568909.1

41. Ribonucleoside-diphosphate reductase (CDP), EC 1.17.4.1
   CDP + Reduced thioredoxin → DCDP + H2O + Oxidized thioredoxin  (cytosol)
   Genes: WP_006567594.1 or (LCQ53_RS06060 [WP_009290011_1] and WP_050754306.1)

42. Cytidylate kinase (dCMP), EC 2.7.4.25
   ATP + DCMP ⇌ ADP + DCDP  (cytosol)
   Genes: WP_006568909.1

43. Diguanylate cyclase
   2 GTP → 2 Diphosphate + Cyclic diguanosine monophosphate  (cytosol)
   Genes: WP_006566098.1 or WP_006566520.1 or WP_006566610.1 or WP_006566638.1 or WP_006566842.1 or WP_006566843.1 or WP_006566979.1 or WP_006567466.1 or WP_006568628.1 or WP_006569025.1 or WP_039946767.1 or WP_083774642.1 or WP_083774643.1 or WP_083774661.1

44. GTP amine hydrolysis (spontaneous)
   GTP + H+ + H2O → Ammonium + XTP  (cytosol)
   Genes: none (spontaneous)

45. Nucleoside triphosphate pyrophosphorylase (xtp), EC 3.6.1.66
   H2O + XTP → H+ + Diphosphate + Xanthosine 5'-phosphate  (cytosol)
   Genes: LCQ53_RS10110 [WP_006568651_1]

46. Guanylate cyclase, EC 4.6.1.2
   GTP → 3',5'-Cyclic GMP + Diphosphate  (cytosol)
   Genes: WP_006568380.1

47. 3',5'-cyclic-nucleotide phosphodiesterase, EC 3.1.4.35
   3',5'-Cyclic GMP + H2O → GMP + H+  (cytosol)
   Genes: WP_006566612.1

48. Linear diguanylate phosphodiesterase
   H2O + 5-Phosphoguanylyl(3->5)guanosine → 2 GMP + H+  (cytosol)

49. Nicotinate-nucleotide adenylyltransferase, EC 2.7.7.18
   ATP + H+ + Nicotinate D-ribonucleotide ⇌ Deamino-NAD+ + Diphosphate  (cytosol)
   Genes: nadD [WP_006566705_1]

50. 5'-nucleotidase (CMP), EC 3.1.3.91
   CMP + H2O → Cytidine + Phosphate  (cytosol)
   Genes: LCQ53_RS00075 [WP_006566695_1]

51. Cytidine kinase (GTP), EC 2.7.1.48
   Cytidine + GTP → CMP + GDP + H+  (cytosol)
   Genes: LCQ53_RS13735 [WP_006567351_1]

52. 5'-nucleotidase (AMP), EC 3.1.3.5
   AMP + H2O → Adenosine + Phosphate  (cytosol)
   Genes: LCQ53_RS00075 [WP_006566695_1]

53. Adenosine kinase, EC 2.7.1.74
   Adenosine + ATP → ADP + AMP + H+  (cytosol)
   Genes: LCQ53_RS05555 [WP_006568506_1]

54. Nucleoside-triphosphatase (GTP), EC 3.6.5.6
   GTP + H2O → GDP + H+ + Phosphate  (cytosol)
   Genes: rsgA [WP_006568034_1]

55. Nucleoside-triphosphatase (CTP), EC 3.6.1.5
   CTP + H2O → CDP + H+ + Phosphate  (cytosol)
   Genes: rsgA [WP_006568034_1]

56. Nucleoside triphosphate pyrophosphorylase (gtp), EC 3.6.1.8
   GTP + H2O → GMP + H+ + Diphosphate  (cytosol)
   Genes: LCQ53_RS08935 [WP_006567570_1]

57. Nucleoside triphosphate pyrophosphorylase (ctp), EC 3.6.1.8
   CTP + H2O → CMP + H+ + Diphosphate  (cytosol)
   Genes: LCQ53_RS08935 [WP_006567570_1]

58. Nucleoside triphosphate pyrophosphorylase (atp), EC 3.6.1.8
   ATP + H2O → AMP + H+ + Diphosphate  (cytosol)
   Genes: LCQ53_RS08935 [WP_006567570_1]

59. Nucleoside triphosphate tripolyhydrolase
   GTP + H2O → Guanosine + Inorganic triphosphate  (cytosol)
   Genes: LCQ53_RS16145 [WP_006566806_1]

60. Pyruvate kinase(2), EC 2.7.1.40
   H+ + Phosphoenolpyruvate + UDP → Pyruvate + UTP  (cytosol)

61. Nucleoside triphosphate pyrophosphorylase (utp), EC 3.6.1.8
   H2O + UTP → H+ + Diphosphate + UMP  (cytosol)
   Genes: LCQ53_RS08935 [WP_006567570_1]

62. Ribonucleoside triphosphate reductase  UTP, EC 1.17.4.2
   Reduced thioredoxin + UTP → DUTP + H2O + Oxidized thioredoxin  (cytosol)
   Genes: WP_006567162.1 or WP_006568522.1

63. DUTP diphosphatase, EC 3.6.1.23
   DUTP + H2O → DUMP + H+ + Diphosphate  (cytosol)
   Genes: LCQ53_RS07030 [WP_006568160_1]

64. 5'-nucleotidase (dUMP), EC 3.1.3.89
   DUMP + H2O → Deoxyuridine + Phosphate  (cytosol)
   Genes: LCQ53_RS00075 [WP_006566695_1] or WP_006569085.1

65. Thymidylate synthase, EC 2.1.1.45
   DUMP + 5,10-Methylenetetrahydrofolate → 7,8-Dihydrofolate + DTMP  (cytosol)
   Genes: thyA [WP_006565567_1] or LCQ53_RS14360 [WP_009289824_1]

66. DTMP kinase, EC 2.7.4.9
   ATP + DTMP ⇌ ADP + DTDP  (cytosol)
   Genes: WP_006567981.1

67. Nucleoside-diphosphate kinase (ATP:dTDP), EC 2.7.4.6
   ATP + DTDP ⇌ ADP + DTTP  (cytosol)

68. Nucleoside triphosphate pyrophosphorylase (dttp), EC 3.6.1.19
   DTTP + H2O → DTMP + H+ + Diphosphate  (cytosol)
   Genes: LCQ53_RS08935 [WP_006567570_1]

69. 5'-nucleotidase (dTMP), EC 3.1.3.89
   DTMP + H2O → Phosphate + Thymidine  (cytosol)
   Genes: LCQ53_RS00075 [WP_006566695_1] or WP_006569085.1

70. Uridylate kinase (dUMP), EC 2.7.4.9
   ATP + DUMP ⇌ ADP + DUDP  (cytosol)
   Genes: WP_006567981.1 or WP_006568909.1 or pyrH [WP_039930409_1]

71. Ribonucleoside-diphosphate reductase (ADP), EC 1.17.4.1
   ADP + Reduced thioredoxin → DADP + H2O + Oxidized thioredoxin  (cytosol)
   Genes: WP_006567594.1 or (LCQ53_RS06060 [WP_009290011_1] and WP_050754306.1)

72. Deoxyadenylate kinase, EC 2.7.4.3
   ATP + DAMP ⇌ ADP + DADP  (cytosol)
   Genes: WP_006567486.1 or LCQ53_RS05555 [WP_006568506_1]

73. Ribonucleoside-diphosphate reductase (GDP), EC 1.17.4.1
   GDP + Reduced thioredoxin → DGDP + H2O + Oxidized thioredoxin  (cytosol)
   Genes: WP_006567594.1 or (LCQ53_RS06060 [WP_009290011_1] and WP_050754306.1)

74. Deoxyguanylate kinase (dGMP:ATP), EC 2.7.4.8
   ATP + DGMP ⇌ ADP + DGDP  (cytosol)
   Genes: gmk [WP_006567360_1]

75. Ribonucleoside-diphosphate reductase (UDP), EC 1.17.4.1
   Reduced thioredoxin + UDP → DUDP + H2O + Oxidized thioredoxin  (cytosol)
   Genes: WP_006567594.1 or (LCQ53_RS06060 [WP_009290011_1] and WP_050754306.1)

76. Ribonucleoside triphosphate reductase  ATP, EC 1.17.4.2
   ATP + Reduced thioredoxin → DATP + H2O + Oxidized thioredoxin  (cytosol)
   Genes: WP_006567162.1 or WP_006568522.1

77. DATP amine hydrolysis (spontaneous)
   DATP + H+ + H2O → DITP + Ammonium  (cytosol)
   Genes: none (spontaneous)

78. Nucleoside triphosphate pyrophosphorylase (ditp), EC 3.6.1.66
   DITP + H2O → DIMP + H+ + Diphosphate  (cytosol)
   Genes: LCQ53_RS08935 [WP_006567570_1] or LCQ53_RS10110 [WP_006568651_1]

79. 5'-nucleotidase (dIMP)
   DIMP + H2O → Deoxyinosine + Phosphate  (cytosol)

80. Nucleoside triphosphate pyrophosphorylase (datp), EC 3.6.1.19
   DATP + H2O → DAMP + H+ + Diphosphate  (cytosol)
   Genes: LCQ53_RS08935 [WP_006567570_1]

81. 5'-nucleotidase (dAMP), EC 3.1.3.89
   DAMP + H2O → Deoxyadenosine + Phosphate  (cytosol)
   Genes: LCQ53_RS00075 [WP_006566695_1]

82. Ribonucleoside triphosphate reductase  GTP, EC 1.17.4.2
   GTP + Reduced thioredoxin → DGTP + H2O + Oxidized thioredoxin  (cytosol)
   Genes: WP_006567162.1 or WP_006568522.1

83. Nucleoside triphosphate pyrophosphorylase (dgtp), EC 3.6.1.19
   DGTP + H2O → DGMP + H+ + Diphosphate  (cytosol)
   Genes: LCQ53_RS08935 [WP_006567570_1]

84. 5'-nucleotidase (dGMP), EC 3.1.3.89
   DGMP + H2O → Deoxyguanosine + Phosphate  (cytosol)
   Genes: LCQ53_RS00075 [WP_006566695_1]

85. Nucleoside triphosphate tripolyhydrolase, EC 3.1.5.1
   DGTP + H2O → Deoxyguanosine + Inorganic triphosphate  (cytosol)
   Genes: LCQ53_RS16145 [WP_006566806_1] or LCQ53_RS13710 [WP_006567356_1]

86. Ribonucleoside triphosphate reductase  CTP, EC 1.17.4.2
   CTP + Reduced thioredoxin → DCTP + H2O + Oxidized thioredoxin  (cytosol)
   Genes: WP_006567162.1 or WP_006568522.1

87. Nucleoside triphosphate pyrophosphorylase (dctp), EC 3.6.1.65
   DCTP + H2O → DCMP + H+ + Diphosphate  (cytosol)
   Genes: LCQ53_RS08935 [WP_006567570_1]

88. 5'-nucleotidase (dCMP), EC 3.1.3.89
   DCMP + H2O → Deoxycytidine + Phosphate  (cytosol)
   Genes: LCQ53_RS00075 [WP_006566695_1]

89. Deoxycytidine deaminase, EC 3.5.4.5
   Deoxycytidine + H+ + H2O → Deoxyuridine + Ammonium  (cytosol)

Subsystem: Nucleotide Salvage Pathway